Pathway: Bacterial chemotaxis - Cronobacter sakazakii ATCC 29544
KEGG pathway csj02030
Organism: Cronobacter sakazakii ATCC 29544 (Prokaryotes > Bacteria > Enterobacteria > Cronobacter)
Projected from a reference pathway through KEGG orthologs, so not all of it need apply to this organism.
Class: Cellular Processes > Cell motility

## Interactions and regulation (reference wiring, genes placed by orthology)
  Key: -> activation, -| inhibition, => induced expression, =| repressed expression, --- binding, -+- dissociation, ..> indirect effect, -/- lost interaction, ... state change.
  CSK29544_02652 [cheA] -> CSK29544_02663 [cheY]; CSK29544_02662 [cheB]; CSK29544_03472 [cheV] (phosphorylation)
  CSK29544_02662 [cheB] -> CSK29544_01466 [mcp] group (CSK29544_01466 [mcp], CSK29544_01807 [mcp], CSK29544_03558 [mcp], CSK29544_1p0004 [mcp], CSK29544_02809 [mcp], CSK29544_2p0001 [mcp], CSK29544_00768 [mcp], CSK29544_02447 [mcp], CSK29544_03102 [tsr], CSK29544_00332 [tsr], CSK29544_01479 [tsr], CSK29544_01513 [tsr], CSK29544_02659 [tar], CSK29544_00467 [tar], CSK29544_01595 [tar], CSK29544_03169 [tar], CSK29544_02971 [trg], CSK29544_03483 [trg], CSK29544_03190 [trg]); CSK29544_00468 [aer] (demethylation, inhibition)
  CSK29544_00468 [aer] -> the complex of CSK29544_02653 [cheW] + CSK29544_02652 [cheA]
  CSK29544_01466 [mcp] group -> the complex of CSK29544_02653 [cheW] + CSK29544_02652 [cheA]
  CSK29544_02663 [cheY] ..> the complex of CSK29544_02581 [fliN] + CSK29544_02582 [fliM] + CSK29544_02588 [fliG]
  the complex of CSK29544_02581 [fliN] + CSK29544_02582 [fliM] + CSK29544_02588 [fliG] ..> the complex of CSK29544_02650 [motA] + CSK29544_02651 [motB]
  CSK29544_02661 [cheR] -> CSK29544_01466 [mcp] group; CSK29544_00468 [aer] (methylation, inhibition)
  CSK29544_02664 [cheZ] -| CSK29544_02663 [cheY] (dephosphorylation)
  CSK29544_02581 [fliN] -| CSK29544_02663 [cheY] (dephosphorylation)
  Maltose -> CSK29544_01362 [malE]
  CSK29544_01362 [malE] -> CSK29544_02659 [tar] group (CSK29544_02659 [tar], CSK29544_00467 [tar], CSK29544_01595 [tar], CSK29544_03169 [tar])
  CSK29544_02659 [tar] group -> the complex of CSK29544_02653 [cheW] + CSK29544_02652 [cheA]
  D-Ribose -> CSK29544_00958 [rbsB]
  CSK29544_00958 [rbsB] -> CSK29544_02971 [trg]/CSK29544_03483 [trg]/CSK29544_03190 [trg]
  CSK29544_02971 [trg]/CSK29544_03483 [trg]/CSK29544_03190 [trg] -> the complex of CSK29544_02653 [cheW] + CSK29544_02652 [cheA]
  D-Galactose -> CSK29544_02411 [mglB]
  CSK29544_02411 [mglB] -> CSK29544_02971 [trg]/CSK29544_03483 [trg]/CSK29544_03190 [trg]
  Dipeptide -> CSK29544_01112 [dppA]/CSK29544_04292 [dppA]/CSK29544_03184 [dppA]
  Serine -> CSK29544_03102 [tsr] group (CSK29544_03102 [tsr], CSK29544_00332 [tsr], CSK29544_01479 [tsr], CSK29544_01513 [tsr])
  CSK29544_03102 [tsr] group -> the complex of CSK29544_02653 [cheW] + CSK29544_02652 [cheA]
  L-Aspartate -> CSK29544_02659 [tar] group

## Genes
  CSK29544_01466: methyl-accepting chemotaxis protein II [K03406]
  CSK29544_01807: methyl-accepting chemotaxis sensory transducer [K03406]
  CSK29544_03558: methyl-accepting chemotaxis sensory transducer [K03406]
  CSK29544_1p0004: hypothetical protein [K03406]
  CSK29544_02809: methyl-accepting chemotaxis citrate transducer [K03406]
  CSK29544_2p0001: methyl-accepting chemotaxis protein [K03406]
  CSK29544_00768: methyl-accepting chemotaxis protein [K03406]
  CSK29544_02447: methyl-accepting chemotaxis protein II [K03406]
  CSK29544_03102: methyl-accepting chemotaxis sensory transducer [K05874]
  CSK29544_00332: methyl-accepting chemotaxis protein [K05874]
  CSK29544_01479: methyl-accepting chemotaxis protein I [K05874]
  CSK29544_01513: methyl-accepting chemotaxis sensory transducer [K05874]
  CSK29544_02659: methyl-accepting chemotaxis protein II [K05875]
  CSK29544_00467: methyl-accepting chemotaxis sensory transducer [K05875]
  CSK29544_01595: hypothetical protein [K05875]
  CSK29544_03169: methyl-accepting chemotaxis sensory transducer [K05875]
  CSK29544_02971: methyl-accepting chemotaxis protein III [K05876]
  CSK29544_03483: methyl-accepting chemotaxis protein III [K05876]
  CSK29544_03190: hypothetical protein [K05876]
  CSK29544_00468: aerotaxis receptor [K03776]
  CSK29544_01362: maltose/maltodextrin ABC transporter substrate binding periplasmic protein [K10108]
  CSK29544_00958: D-ribose transporter subunit RbsB [K10439]
  CSK29544_02411: galactose ABC transporter periplasmic galactose-binding protein [K10540]
  CSK29544_01112: peptide ABC transporter substrate-binding protein [K12368]
  CSK29544_04292: extracellular solute-binding protein [K12368]
  CSK29544_03184: extracellular solute-binding protein [K12368]
  CSK29544_02652: chemotaxix protein CheA [K03407; EC 2.7.13.3]
  CSK29544_02653: chemotaxix protein CheW [K03408]
  CSK29544_02663: chemotaxis regulatory protein CheY [K03413]
  CSK29544_02664: chemotaxis regulator CheZ [K03414]
  CSK29544_02662: chemotaxis-specific methylesterase [K03412; EC 3.1.1.61, 3.5.1.44]
  CSK29544_03472: chemotaxis protein CheV [K03415]
  CSK29544_02661: chemotaxis protein CheR [K00575; EC 2.1.1.80]
  CSK29544_02588: flagellar motor switch protein FliG [K02410]
  CSK29544_02582: flagellar motor switch protein FliM [K02416]
  CSK29544_02581: flagellar motor switch protein FliN [K02417]
  CSK29544_02650: flagellar motor protein MotA [K02556]
  CSK29544_02651: flagellar motor protein MotB [K02557]
